gimme_rna_output (diCenzo-GC/Tn-Core): Transport
Organism: an organism or community that the file does not name
78 reactions and 213 genes.
The model file names no subsystems; reactions are grouped by the subsystem or pathway that their identifiers have in BiGG, VMH, KEGG or MetaCyc, so a group may be only a fragment of its pathway.

1. magnesium transport in/out via permease (no H+), EC 1.A.35.-.-
   Mg [cytosol] -> Mg [extracellular space]
   Genes: (smc00874 or smc00399) or smc01261
   Note: PROTEIN_ASSOCIATION:((corA2 or corA1) or smc01261);PROTEIN_CLASS:TC-1.A.35

2. NAD(P) transhydrogenase, EC 1.6.1.1
   NADH [cytosol] + NADP [cytosol] + 2 H+ [extracellular space] -> 2 H+ [cytosol] + NAD [cytosol] + NADPH [cytosol]
   Genes: (smc03938 and (smc03950 or smc03939)) or smc00300
   Note: PROTEIN_ASSOCIATION:((pntB and (pntAa or pntAb)) or smc00300);PROTEIN_CLASS:1.6.1.1

3. choline transport via proton symport
   H+ [extracellular space] + Choline [extracellular space] -> H+ [cytosol] + Choline [cytosol]
   Genes: smb20333
   Note: PROTEIN_ASSOCIATION:smb20333

4. Orthophosphate-ABC transport, EC 3.6.3.27, 3.A.1.7.-, 7.3.2.1
   ATP [cytosol] + H2O [cytosol] + Phosphate [extracellular space] -> H+ [cytosol] + ADP [cytosol] + 2 Phosphate [cytosol]
   Genes: smc02142 and (smc02144 or smc02145) and smc02143 and smc02146
   Note: PROTEIN_ASSOCIATION:(pstB and (pstC or smc02145) and pstA and smc02146);PROTEIN_CLASS:TC-3.A.1.7

5. cytochrome oxidase bd (menaquinol-8: 2 protons)
   2 H+ [cytosol] + 0.5 O2 [cytosol] + Menaquinol 8 [cytosol] -> H2O [cytosol] + Menaquinone 8 [cytosol] + 2 H+ [extracellular space]
   Genes: smb22024 or smb21487 or smb21489 or smb21488 or smc00188 or smc02463 or smc00187
   Note: PROTEIN_ASSOCIATION:(cyoD or cyoA or cyoC or cyoB or fbcB or sdhC or fbcF)

6. Sulfate-ABC transport, EC 3.6.3.25
   ATP [cytosol] + H2O [cytosol] + Sulfate [extracellular space] -> H+ [cytosol] + ADP [cytosol] + Phosphate [cytosol] + Sulfate [cytosol]
   Genes: smb21132 and (smb21130 or sma2067) and (sma2069 or smb21133) and smb21131
   Note: PROTEIN_ASSOCIATION:(smb21132 and (smb21130 or cysA1) and (cysP1 or smb21133) and smb21131)

7. NADH dehydrogenase (ubiquinone-8 & 3.5 protons), EC 1.6.5.3
   4.5 H+ [cytosol] + NADH [cytosol] + Ubiquinone-8 [cytosol] -> NAD [cytosol] + 3.5 H+ [extracellular space] + Ubiquinol-8 [cytosol]
   Genes: (smc01924 or sma1544) and (smc01925 or sma1538 or sma1541) and (smc01923 or sma1545) and (sma1535 or smc01927) and (smc01917 or sma1526 or smc01919) and (sma1516 or smc01921) and (smc01913 or sma1532) and (smc01922 or sma1519) and (sma1536 or smc01926) and (sma1525 or smc01918) and (smc01920 or sma1523) and (smc01914 or sma1531) and (sma1533 or smc01912) and (smc01915 or sma1529)
   Note: PROTEIN_ASSOCIATION:((nuoK1 or nuoK2) and (nuoL or sma1538 or sma1541) and (nuoJ or nuoJ2) and (nuoN2 or nuoN) and (nuoE1 or nuoE2 or smc01919) and (nuoH2 or nuoH) and (nuoB1 or nuoB2) and (nuoI or nuoI2) and (nuoM2 or nuoM) and (nuoF2 or nuoF1) and (nuoG1 or nuoG2) and (nuoC1 or nuoC2) and (nuoA2 or nuoA1) and (nuoD1 or nuoD2));PROTEIN_CLASS:1.6.5.3

8. fumarate transport inout via proton symport (2 H), EC 2.A.56.-.-
   2 H+ [extracellular space] + Fumarate [extracellular space] -> 2 H+ [cytosol] + Fumarate [cytosol]
   Genes: smb20611
   Note: PROTEIN_ASSOCIATION:dctA;PROTEIN_CLASS:2.A.56

9. EX_pro_L_e
   L-Proline [extracellular space] -> L-Proline [cytosol]
   Genes: sma1328
   Note: PROTEIN_ASSOCIATION:sma1328

10. potassium transport in via proton symport (periplasm), EC 2.A.37.-.-
   H+ [extracellular space] + K+ [extracellular space] -> H+ [cytosol] + K+ [cytosol]
   Genes: (smc00937 and sma1691 and smc01046) or smc00873 or sma1798
   Note: PROTEIN_ASSOCIATION:((trkH and sma1691 and trkA) or kup1 or kup2);PROTEIN_CLASS:2.A.37

11. formate dehydrogenase (quinone-8: 2 protons), EC 1.2.2.1
   3 H+ [cytosol] + Formate [cytosol] + Ubiquinone-8 [cytosol] -> CO2 [cytosol] + 2 H+ [extracellular space] + Ubiquinol-8 [cytosol]
   Genes: sma0002 and sma0005 and sma0007 and sma0009
   Note: PROTEIN_ASSOCIATION:(FdoG and FdoH and FdoI and FdhE);PROTEIN_CLASS:1.2.2.1

12. L-Methionine ABC transport, EC 3.6.3.22
   ATP [cytosol] + H2O [cytosol] + L-Methionine [extracellular space] -> H+ [cytosol] + ADP [cytosol] + L-Methionine [cytosol] + Phosphate [cytosol]
   Genes: smc03157 and smc03158 and smc03159
   Note: PROTEIN_ASSOCIATION:(MetQ and MetI and MetN)

13. Xanthine ion-coupled transport, EC 2.A.40.-.-
   H+ [extracellular space] + XAN [extracellular space] -> H+ [cytosol] + XAN [cytosol]
   Genes: smc02512 or smb20289 or smc02513
   Note: PROTEIN_ASSOCIATION:(smc02512 or smb20289 or smc02513);PROTEIN_CLASS:TC-2.A.40

14. cytochrome oxidase bo3 (ubiquinol-8: 2.5 protons)
   2.5 H+ [cytosol] + 0.5 O2 [cytosol] + Ubiquinol-8 [cytosol] -> H2O [cytosol] + 2.5 H+ [extracellular space] + Ubiquinone-8 [cytosol]
   Genes: smb21488 or smb22024 or unknown genes and smc00187 and smc00188 and unknown gene) or smb21487 or unknown genes and smc02463) or smb21489
   Note: PROTEIN_ASSOCIATION:(cyoB or cyoD or (Unknown and Unknown and Unknown and Unknown and Unknown and Unknown and Unknown and fbcF and fbcB and Unknown) or cyoA or (Unknown and Unknown and Unknown and Unknown and sdhC) or cyoC)

15. cytochrome-c oxidase (H+/e- = 2), EC 1.9.3.1
   6 H+ [cytosol] + 0.5 O2 [cytosol] + 2 Cytochrome c2+ [cytosol] -> H2O [cytosol] + 4 H+ [extracellular space] + 2 Cytochrome c3+ [cytosol]
   Genes: (smb21370 or smc00013) and smc03941 and (smc00010 or smb21370) and (smc00009 or smb20174 or smb21368)
   Note: PROTEIN_ASSOCIATION:((smb21370 or ctaE) and smc03941 and (ctaD or smb21370) and (ctaC or smb20174 or smb21368));PROTEIN_CLASS:1.9.3.1,

16. L-Aspartate-ABC transport, EC 3.6.3.21
   ATP [cytosol] + H2O [cytosol] + L-Aspartate [extracellular space] -> H+ [cytosol] + ADP [cytosol] + Phosphate [cytosol] + L-Aspartate [cytosol]
   Genes: smc02121 and smc02119 and smc02118 and smc02120
   Note: PROTEIN_ASSOCIATION:(aapP and aapQ and aapJ and aapM)

17. Glucose dehydrogenase (ubiquinone-8 as acceptor)
   Ubiquinone-8 [cytosol] + D-Glucose [extracellular space] + H2O [extracellular space] -> H+ [extracellular space] + Ubiquinol-8 [cytosol] + GLCN [extracellular space]
   Genes: smc00110
   Note: PROTEIN_ASSOCIATION:gcd

18. L-Proline-ABC transport, EC 3.6.3.22
   ATP [cytosol] + H2O [cytosol] + L-Proline [extracellular space] -> H+ [cytosol] + ADP [cytosol] + Phosphate [cytosol] + L-Proline [cytosol]
   Genes: (smc04439 or sma1466 or smb21146) or (sma1729 or smc04311 or smb21572 or smb20410)
   Note: PROTEIN_ASSOCIATION:((smc04439 or sma1466 or smb21146) or (proX or smc04311 or smb21572 or smb20410))

19. PIt6, EC 2.A.20.-.-
   H+ [cytosol] + Phosphate [cytosol] -> H+ [extracellular space] + Phosphate [extracellular space]
   Genes: smc00827 or smc02861
   Note: PROTEIN_ASSOCIATION:(smc00827 or pit);PROTEIN_CLASS:TC-2.A.20

20. PIt8, EC 2.A.58.-.-
   Phosphate [extracellular space] + 3 Na+ [extracellular space] -> Phosphate [cytosol] + 3 Na+ [cytosol]
   Genes: smb20153 or smc00233 or smb21536
   Note: PROTEIN_ASSOCIATION:(smb20153 or smc00233 or smb21536);PROTEIN_CLASS:TC-2.A.58

21. D-Glucose-ABC transport, EC 7.5.2.-
   ATP [cytosol] + H2O [cytosol] + D-Glucose [extracellular space] -> H+ [cytosol] + ADP [cytosol] + Phosphate [cytosol] + D-Glucose [cytosol]
   Genes: (smb20155 and smb20156 and smb20157 and smb20158) or (smc02471 and smc02472 and smc02473 and smc02474) or (smb20231 and smb20232 and smb20233 and smb20235)
   Note: PROTEIN_ASSOCIATION:((smb20155 and smb20156 and smb20157 and smb20158) or (smc02471 and smc02472 and smc02473 and smc02474) or (smb20231 and smb20232 and smb20233 and smb20235))

22. Ammonia transport via diffusion
   NH3 [extracellular space] -> NH3 [cytosol]
   Genes: smc03807
   Note: PROTEIN_ASSOCIATION:amtB

23. Hypoxanthine ion-coupled transport
   H+ [extracellular space] + HYXN [extracellular space] -> H+ [cytosol] + HYXN [cytosol]
   Genes: smb21281 or sma1717
   Note: PROTEIN_ASSOCIATION:(smb21281 or sma1717)

24. succinate transport via proton symport (2 H) (periplasm)
   2 H+ [extracellular space] + Succinate [extracellular space] -> 2 H+ [cytosol] + Succinate [cytosol]
   Genes: smb20611
   Note: PROTEIN_ASSOCIATION:dctA;PROTEIN_CLASS:2.A.56

25. Potassium ABC transporter, EC 3.6.3.10, 3.6.3.12, 7.2.2.d
   ATP [cytosol] + H2O [cytosol] + K+ [extracellular space] -> H+ [cytosol] + ADP [cytosol] + Phosphate [cytosol] + K+ [cytosol]
   Genes: sma2333 and sma2329 and sma2331
   Note: PROTEIN_ASSOCIATION:(kdpA and kdpC and kdpB)

26. iron (II) transport via ABC system
   ATP [cytosol] + H2O [cytosol] + Fe2+ [extracellular space] -> H+ [cytosol] + ADP [cytosol] + Phosphate [cytosol] + Fe2+ [cytosol]
   Genes: unknown gene
   Note: PROTEIN_ASSOCIATION:Unknown

27. Biotin ABC transporter
   ATP [cytosol] + H2O [cytosol] + BIOT [extracellular space] -> H+ [cytosol] + ADP [cytosol] + Phosphate [cytosol] + BIOT [cytosol]
   Genes: smc00964
   Note: PROTEIN_ASSOCIATION:smc00964

28. phosphate ABC transporter permease protein
   H+ [cytosol] + PPi [cytosol] -> H+ [extracellular space] + PPi [extracellular space]
   Genes: smc00827 or smc02861
   Note: PROTEIN_ASSOCIATION:(smc00827 or pit)

29. Potassium uptake, EC 1.A.1.-.-
   K+ [extracellular space] -> K+ [cytosol]
   Genes: smb21251 or sma1582 or smc04176 or sma0630 or sma0937 or smc00028
   Note: PROTEIN_ASSOCIATION:(smb21251 or sma1582 or smc04176 or sma0630 or sma0937 or smc00028);PROTEIN_CLASS:1.A.1

30. L-proline transport in via proton symport
   H+ [extracellular space] + L-Proline [extracellular space] -> H+ [cytosol] + L-Proline [cytosol]
   Genes: sma1328
   Note: PROTEIN_ASSOCIATION:sma1328

31. cadmium transport out via ABC system, EC 3.6.3.3, 3.6.3.46, 3.A.3.-.-
   ATP [cytosol] + H2O [cytosol] + Cd2+ [cytosol] -> H+ [cytosol] + ADP [cytosol] + Phosphate [cytosol] + Cd2+ [extracellular space]
   Genes: sma1163
   Note: PROTEIN_ASSOCIATION:sma1163;PROTEIN_CLASS:3.A.3

32. calcium transport in/out via proton antiporter, EC 2.A.19.-.-
   H+ [extracellular space] + Ca2+ [cytosol] -> H+ [cytosol] + Ca2+ [extracellular space]
   Genes: smc02224
   Note: PROTEIN_ASSOCIATION:chaA;PROTEIN_CLASS:TC-2.A.19

33. cytosine transport in via proton symport
   H+ [extracellular space] + Cytosine [extracellular space] -> H+ [cytosol] + Cytosine [cytosol]
   Genes: smc00922
   Note: PROTEIN_ASSOCIATION:smc00922

34. sulfate transport in via proton symport, EC 2.A.53.-.-
   H+ [extracellular space] + Sulfate [extracellular space] -> H+ [cytosol] + Sulfate [cytosol]
   Genes: smc00476 or smb20070
   Note: PROTEIN_ASSOCIATION:(smc00476 or smb20070);PROTEIN_CLASS:TC-2.A.53

35. Thiamine transport in via proton symport
   H+ [extracellular space] + Thiamin [extracellular space] -> H+ [cytosol] + Thiamin [cytosol]
   Genes: smc00922
   Note: PROTEIN_ASSOCIATION:smc00922

36. nitrate transport in via proton symport
   H+ [extracellular space] + Nitrate [extracellular space] -> H+ [cytosol] + Nitrate [cytosol]
   Genes: smb20436
   Note: PROTEIN_ASSOCIATION:smb20436

37. Nitrate reductase (Menaquinol-8)
   2 H+ [cytosol] + Menaquinol 8 [cytosol] + Nitrate [cytosol] -> H2O [cytosol] + Menaquinone 8 [cytosol] + 2 H+ [extracellular space] + Nitrite [cytosol]
   Genes: sma1236 or smb20984 or smb20986
   Note: PROTEIN_ASSOCIATION:(napA or nirB or narB)

38. Nitrate reductase (Ubiquinol-8), EC 1.7.99.4
   2 H+ [cytosol] + Ubiquinol-8 [cytosol] + Nitrate [cytosol] -> H2O [cytosol] + 2 H+ [extracellular space] + Ubiquinone-8 [cytosol] + Nitrite [cytosol]
   Genes: sma1236 or unknown genes and (sma1232 or sma0657) and sma1233) or smb20986
   Note: PROTEIN_ASSOCIATION:(napA or (Unknown and Unknown and (napC or sma0657) and napB) or narB);PROTEIN_CLASS:1.7.99.4

39. Proton sodium antiport
   H+ [cytosol] + Na+ [extracellular space] -> H+ [extracellular space] + Na+ [cytosol]
   Genes: sma1913
   Note: PROTEIN_ASSOCIATION:sma1913

40. glycine reversible transport via sodium symport
   Na+ [extracellular space] + Glycine [extracellular space] -> Glycine [cytosol] + Na+ [cytosol]
   Genes: smc04263
   Note: PROTEIN_ASSOCIATION:smc04263

41. Uracil ion-coupled transport, EC 2.A.40.-.-
   H+ [extracellular space] + Uracil [extracellular space] -> H+ [cytosol] + Uracil [cytosol]
   Genes: smc00922
   Note: PROTEIN_ASSOCIATION:smc00922;PROTEIN_CLASS:TC-2.A.40

42. Thiamin-ABC transport, EC 7.6.2.p
   ATP [cytosol] + H2O [cytosol] + Thiamin [extracellular space] -> H+ [cytosol] + ADP [cytosol] + Phosphate [cytosol] + Thiamin [cytosol]
   Genes: smc03869 and smc03871 and (smc03870 or smc01607)
   Note: PROTEIN_ASSOCIATION:(tbpA and smc03871 and (thiP or smc01607))

43. Urea transport via facilitate diffusion
   Urea [extracellular space] -> Urea [cytosol]
   Genes: unknown gene
   Note: PROTEIN_ASSOCIATION:Unknown

44. allantoin transport in via proton symport
   H+ [extracellular space] + Allantoin [extracellular space] -> H+ [cytosol] + Allantoin [cytosol]
   Genes: smc00922
   Note: PROTEIN_ASSOCIATION:smc00922

45. cadminum transport out via antiport
   H+ [extracellular space] + K+ [extracellular space] + Cd2+ [cytosol] -> H+ [cytosol] + K+ [cytosol] + Cd2+ [extracellular space]
   Genes: smc04167
   Note: PROTEIN_ASSOCIATION:smc04167

46. nitrite transport in via proton symport
   H+ [extracellular space] + Nitrite [extracellular space] -> H+ [cytosol] + Nitrite [cytosol]
   Genes: smb20436
   Note: PROTEIN_ASSOCIATION:smb20436

47. Fe3+-ABC transport, EC 3.6.3.30, 7.2.2.e
   ATP [cytosol] + H2O [cytosol] + fe3 [extracellular space] -> H+ [cytosol] + ADP [cytosol] + Phosphate [cytosol] + fe3 [cytosol]
   Genes: smc00784 and smc00775 and unknown gene
   Note: PROTEIN_ASSOCIATION:(fbpA and fbpB and Unknown)

48. H2Ot5
   H2O [cytosol] -> H2O [extracellular space]
   Note: PROTEIN_ASSOCIATION:

49. CO2 transport via diffusion
   CO2 [extracellular space] -> CO2 [cytosol]
   Note: PROTEIN_ASSOCIATION:

50. O2 transport via diffusion
   O2 [extracellular space] -> O2 [cytosol]
   Note: PROTEIN_ASSOCIATION:

51. transport of 4-hydroxybenzyl alcohol [extraorganism-cytosol](passive)
   4-Hydroxy-benzylalcohol [cytosol] -> 4-Hydroxy-benzylalcohol [extracellular space]
   Note: PROTEIN_ASSOCIATION:

52. 5mta transport irreversible, extracellular
   5-Methylthioadenosine [cytosol] -> 5-Methylthioadenosine [extracellular space]
   Genes: unknown gene
   Note: PROTEIN_ASSOCIATION:Unknown

53. N2 gas transport by diffusion
   N2 [extracellular space] -> N2 [cytosol]
   Note: PROTEIN_ASSOCIATION:

54. cob(I)alamine transport by diffusion
   Cbl [extracellular space] -> Cbl [cytosol]
   Note: PROTEIN_ASSOCIATION:

55. Malonate transport via proton symport
   2 H+ [extracellular space] + Malonate [extracellular space] -> 2 H+ [cytosol] + Malonate [cytosol]
   Genes: sma0151 and sma0155 and sma0157
   Note: PROTEIN_ASSOCIATION:(sma0151 and sma0155 and sma0157)

56. choline transport via ABC system (periplasm)
   ATP [cytosol] + H2O [cytosol] + Choline [extracellular space] -> H+ [cytosol] + ADP [cytosol] + Phosphate [cytosol] + Choline [cytosol]
   Genes: smc02737 and smc02738 and smc02739
   Note: PROTEIN_ASSOCIATION:(opuC and opuB and opuA)

57. proline betaine transport in via ABC system
   ATP [cytosol] + H2O [cytosol] + Stachydrine [extracellular space] -> H+ [cytosol] + ADP [cytosol] + Phosphate [cytosol] + Stachydrine [cytosol]
   Genes: (smc00672 and smc00671 and smc00670) or (smc01642 and smc01643 and smc01644 and smc01645)
   Note: PROTEIN_ASSOCIATION:((hisX and hisW and hisV) or (smc01642 and smc01643 and smc01644 and smc01645))

58. proline betaine transport with Na+ symport
   2 Na+ [extracellular space] + Stachydrine [extracellular space] -> 2 Na+ [cytosol] + Stachydrine [cytosol]
   Genes: smb20333
   Note: PROTEIN_ASSOCIATION:Smc20333

59. L-aspartate transport inout via proton symport (2 H)
   2 H+ [extracellular space] + L-Aspartate [extracellular space] -> 2 H+ [cytosol] + L-Aspartate [cytosol]
   Genes: smb20611
   Note: PROTEIN_ASSOCIATION:dctA

60. L-malate transport via proton symport (2 H) (periplasm)
   2 H+ [extracellular space] + L-Malate [extracellular space] -> 2 H+ [cytosol] + L-Malate [cytosol]
   Genes: smb20611
   Note: PROTEIN_ASSOCIATION:dctA;PROTEIN_CLASS:2.A.56

61. D-malate transport via proton symport (2 H) (periplasm)
   2 H+ [extracellular space] + D-Malate [extracellular space] -> 2 H+ [cytosol] + D-Malate [cytosol]
   Genes: smb20611
   Note: PROTEIN_ASSOCIATION:dctA;PROTEIN_CLASS:2.A.56

62. L-methionine transport via diffusion (extracellular to periplasm)
   L-Methionine [extracellular space] -> L-Methionine [cytosol]
   Note: PROTEIN_ASSOCIATION:

63. D-mannose transport via PEP:Pyr PTS (periplasm)
   Phosphoenolpyruvate [cytosol] + D-Mannose [extracellular space] -> Pyruvate [cytosol] + D-mannose-6-phosphate [cytosol]
   Genes: smc02753
   Note: PROTEIN_ASSOCIATION:smc02753;PROTEIN_CLASS:2.7.1.69

64. ZN2t4
   H+ [extracellular space] + K+ [extracellular space] + Zn2+ [cytosol] -> H+ [cytosol] + K+ [cytosol] + Zn2+ [extracellular space]
   Genes: smc04167
   Note: PROTEIN_ASSOCIATION:smc04167

65. Zinc-ABC transport, EC 3.A.1.15.-, 7.2.2.s
   ATP [cytosol] + H2O [cytosol] + Zn2+ [extracellular space] -> H+ [cytosol] + ADP [cytosol] + Phosphate [cytosol] + Zn2+ [cytosol]
   Genes: smc04244 and smc04245 and smc04243
   Note: PROTEIN_ASSOCIATION:(znuC and znuA and znuB);PROTEIN_CLASS:TC-3.A.1.15

66. LYSt3r
   H+ [extracellular space] + L-Lysine [cytosol] -> H+ [cytosol] + L-Lysine [extracellular space]
   Genes: smc01425
   Note: PROTEIN_ASSOCIATION:smc01425

67. L-lysine ABC transport, EC 3.6.3.21
   ATP [cytosol] + H2O [cytosol] + L-Lysine [extracellular space] -> H+ [cytosol] + ADP [cytosol] + Phosphate [cytosol] + L-Lysine [cytosol]
   Genes: sma0104 and sma0105 and sma0106 and sma0108 and sma0110
   Note: PROTEIN_ASSOCIATION:(sma0104 and sma0105 and sma0106 and sma0108 and sma0110)

68. Manganese-ABC transport, EC 3.6.3.35, 3.A.1.15.-, 7.2.2.c
   ATP [cytosol] + H2O [cytosol] + Mn2+ [extracellular space] -> H+ [cytosol] + ADP [cytosol] + Phosphate [cytosol] + Mn2+ [cytosol]
   Genes: smc02508 and smc02507 and smc02509 and smc02506
   Note: PROTEIN_ASSOCIATION:(sitB and sitC and sitA and sitD);PROTEIN_CLASS:3.A.1.15

69. manganese (Mn+2) transport out via proton antiport (periplasm)
   H+ [extracellular space] + Mn2+ [cytosol] -> H+ [cytosol] + Mn2+ [extracellular space]
   Genes: smc02724
   Note: PROTEIN_ASSOCIATION:smc02724

70. manganese transport in via proton symport, EC 2.A.55.-.-
   H+ [extracellular space] + Mn2+ [extracellular space] -> H+ [cytosol] + Mn2+ [cytosol]
   Genes: sma1115
   Note: PROTEIN_ASSOCIATION:sma1115;PROTEIN_CLASS:2.A.55

71. D-Ribose ABC transport, EC 3.6.3.17
   ATP [cytosol] + H2O [cytosol] + D-Ribose [extracellular space] -> H+ [cytosol] + ADP [cytosol] + Phosphate [cytosol] + D-Ribose [cytosol]
   Genes: (smb20316 or smb21345 or smb20349) and (sma1421 or smb20017 or smb20507 or sma1998 or smb20855 or smb21344 or smb20718 or sma0270 or smb20351 or smb20503 or smb20673) and (smb20486 or smb20719 or smc02452 or smb20352 or sma0198 or smc02031 or sma1424 or smc03814 or sma0271 or smb20318 or smb20125 or sma1996 or smb20903 or smb20315 or smb20672 or smb20854 or smc02019 or smb20621 or smb20929 or smb21342)
   Note: PROTEIN_ASSOCIATION:((smb20316 or smb21345 or smb20349) and (sma1421 or smb20017 or araG or sma1998 or smb20855 or smb21344 or smb20718 or sma0270 or smb20351 or smb20503 or smb20673) and (smb20486 or smb20719 or smc02452 or smb20352 or sma0198 or smc02031 or sma1424 or smc03814 or sma0271 or smb20318 or smb20125 or sma1996 or smb20903 or smb20315 or smb20672 or smb20854 or smc02019 or smb20621 or smb20929 or smb21342));PROTEIN_CLASS:3.A.1.2

72. D-ribose transport out via ABC system, EC 3.A.1.2.-
   ATP [cytosol] + H2O [cytosol] + D-Ribose [cytosol] -> H+ [cytosol] + ADP [cytosol] + Phosphate [cytosol] + D-Ribose [extracellular space]
   Genes: (smb20316 or smb21345 or smb20349) and (sma1421 or smb20017 or smb20507 or sma1998 or smb20855 or smb21344 or smb20718 or sma0270 or smb20351 or smb20503 or smb20673) and (smb20486 or smb20719 or smc02452 or smb20352 or sma0198 or smc02031 or sma1424 or smc03814 or sma0271 or smb20318 or smb20125 or sma1996 or smb20903 or smb20315 or smb20672 or smb20854 or smc02019 or smb20621 or smb20929 or smb21342)
   Note: PROTEIN_ASSOCIATION:((smb20316 or smb21345 or smb20349) and (sma1421 or smb20017 or araG or sma1998 or smb20855 or smb21344 or smb20718 or sma0270 or smb20351 or smb20503 or smb20673) and (smb20486 or smb20719 or smc02452 or smb20352 or sma0198 or smc02031 or sma1424 or smc03814 or sma0271 or smb20318 or smb20125 or sma1996 or smb20903 or smb20315 or smb20672 or smb20854 or smc02019 or smb20621 or smb20929 or smb21342));PROTEIN_CLASS:3.A.1.2

73. arginine/ornithine antiporter
   Ornithine [cytosol] + L-Arginine [extracellular space] -> L-Arginine [cytosol] + Ornithine [extracellular space]
   Genes: sma1667 or sma1668
   Note: PROTEIN_ASSOCIATION:(arcD1 or arcD2)

74. L-ornithine ABC transport, EC 3.6.3.21
   ATP [cytosol] + H2O [cytosol] + Ornithine [extracellular space] -> H+ [cytosol] + ADP [cytosol] + Phosphate [cytosol] + Ornithine [cytosol]
   Genes: smc02118 and smc02119 and smc02120 and smc02121
   Note: PROTEIN_ASSOCIATION:(aapJ and aapQ and aapM and aapP)

75. Copper transport via ABC system
   ATP [cytosol] + H2O [cytosol] + Cu2+ [extracellular space] -> H+ [cytosol] + ADP [cytosol] + Phosphate [cytosol] + Cu2+ [cytosol]
   Genes: sma0621 or sma0771 or sma1163
   Note: PROTEIN_ASSOCIATION:(fixI2 or sma0771 or sma1163)

76. Copper export via ATPase, EC 3.6.3.-, 3.6.3.4, 3.A.3.-.-
   ATP [cytosol] + H2O [cytosol] + Cu2+ [cytosol] -> H+ [cytosol] + ADP [cytosol] + Phosphate [cytosol] + Cu2+ [extracellular space]
   Genes: sma0621 or sma0771 or sma1163
   Note: PROTEIN_ASSOCIATION:(fixI2 or sma0771 or sma1163);PROTEIN_CLASS:3.A.3

77. cobalt transport in/out via permease (no H+)
   Co2+ [cytosol] -> Co2+ [extracellular space]
   Genes: smc00874 or smc00399
   Note: PROTEIN_ASSOCIATION:(corA2 or corA1)

78. Cobalt ABC transport
   ATP [cytosol] + H2O [cytosol] + Co2+ [extracellular space] -> H+ [cytosol] + ADP [cytosol] + Phosphate [cytosol] + Co2+ [cytosol]
   Genes: smb20056 and smb20057 and smb20058
   Note: PROTEIN_ASSOCIATION:(CbtJ and CbtK and CbtL)